Riboflavin metabolism in an organism or community that the file does not name
Subsystem of P1_B3 (Mvgnu/glyclact), a genome-scale metabolic model of an organism or community that the file does not name. It holds 3 reactions and 5 genes.
The model file names no subsystems; reactions are grouped by the subsystem or pathway that their identifiers have in BiGG, VMH, KEGG or MetaCyc, so a group may be only a fragment of its pathway.

1. Acid phosphatase (FMN), EC 3.1.3.102, 3.1.3.2
   FMN C17H19N4O9P + H2O => Phosphate + Riboflavin C17H20N4O6  (cytosol)
   Genes: BBFJKGGH_00653 or BBFJKGGH_04750

2. GTP cyclohydrolase II
   GTP + 3 H2O => 2 5 Diamino 6 hydroxy 4 5 phosphoribosylamino pyrimidine + Formate + 2 H+ + Diphosphate  (cytosol)
   Genes: BBFJKGGH_00661 or BBFJKGGH_01271

3. Diaminohydroxyphosphoribosylaminopyrimidine deaminase
   2 5 Diamino 6 hydroxy 4 5 phosphoribosylamino pyrimidine + H2O + H+ => 5-Amino-6-(5'-phosphoribosylamino)uracil + Ammonium  (cytosol)
   Genes: BBFJKGGH_01272